A KEGG organism pathway
Organism: Neisseria meningitidis 510612 (serogroup A) (Prokaryotes > Bacteria > Betaproteobacteria > Neisseria)
The steps and any description are KEGG's general ones. This genome's genes are matched to them by orthology.
Only part of this genome's gene assignments is listed here.

[Reaction sequence 1]
1. D-Fructose 6-phosphate => D-Glucosamine 6-phosphate. L-Glutamine + D-Fructose 6-phosphate <=> L-Glutamate + D-Glucosamine 6-phosphate (R00768, EC 2.6.1.16). Catalysed by glutamine---fructose-6-phosphate transaminase (isomerizing): glmS (NMA510612_0300).
2. D-Glucosamine 6-phosphate <=> alpha-D-Glucosamine 1-phosphate. alpha-D-Glucosamine 1-phosphate <=> D-Glucosamine 6-phosphate (R02060, EC 5.4.2.10). Catalysed by phosphoglucosamine mutase: glmM (NMA510612_2195).
3. alpha-D-Glucosamine 1-phosphate => N-Acetyl-alpha-D-glucosamine 1-phosphate. Acetyl-CoA + alpha-D-Glucosamine 1-phosphate <=> CoA + N-Acetyl-alpha-D-glucosamine 1-phosphate (R05332, EC 2.3.1.157). Catalysed by bifunctional UDP-N-acetylglucosamine pyrophosphorylase / glucosamine-1-phosphate N-acetyltransferase: glmU (NMA510612_0309).
4. N-Acetyl-alpha-D-glucosamine 1-phosphate => UDP-N-acetyl-alpha-D-glucosamine. UTP + N-Acetyl-alpha-D-glucosamine 1-phosphate <=> Diphosphate + UDP-N-acetyl-alpha-D-glucosamine (R00416, EC 2.7.7.23). Catalysed by bifunctional UDP-N-acetylglucosamine pyrophosphorylase / glucosamine-1-phosphate N-acetyltransferase: glmU.
5. UDP-N-acetyl-alpha-D-glucosamine => UDP-N-acetyl-3-(1-carboxyvinyl)-D-glucosamine. Phosphoenolpyruvate + UDP-N-acetyl-alpha-D-glucosamine <=> UDP-N-acetyl-3-(1-carboxyvinyl)-D-glucosamine + Orthophosphate (R00660, EC 2.5.1.7). Catalysed by UDP-N-acetylglucosamine 1-carboxyvinyltransferase: murA (NMA510612_0282).
6. UDP-N-acetyl-3-(1-carboxyvinyl)-D-glucosamine => UDP-N-acetylmuramate. UDP-N-acetylmuramate + NAD+ <=> UDP-N-acetyl-3-(1-carboxyvinyl)-D-glucosamine + NADH + H+ (R03191, EC 1.3.1.98). Catalysed by UDP-N-acetylmuramate dehydrogenase: murB (NMA510612_1143). Alternatively: UDP-N-acetylmuramate + NADP+ <=> UDP-N-acetyl-3-(1-carboxyvinyl)-D-glucosamine + NADPH + H+ (R03192, EC 1.3.1.98). Catalysed by UDP-N-acetylmuramate dehydrogenase: murB.

[Reaction sequence 2]
1. 1,6-Anhydro-N-acetyl-beta-muramate => N-Acetylmuramic acid 6-phosphate. ATP + 1,6-Anhydro-N-acetyl-beta-muramate + H2O <=> ADP + N-Acetylmuramic acid 6-phosphate (R12755, EC 2.7.1.170). Catalysed by anhydro-N-acetylmuramic acid kinase: anmK (NMA510612_2381).
2. N-Acetylmuramic acid 6-phosphate => N-Acetylmuramate. N-Acetylmuramic acid 6-phosphate + H2O <=> N-Acetylmuramate + Orthophosphate (R11785, EC 3.1.3.105). Catalysed by N-acetyl-D-muramate 6-phosphate phosphatase: pgp (NMA510612_0927).
3. N-Acetylmuramate => N-Acetylmuramic acid alpha-1-phosphate. N-Acetylmuramate + ATP <=> N-Acetylmuramic acid alpha-1-phosphate + ADP (R11024, EC 2.7.1.221). Catalysed by N-acetylmuramate 1-kinase: NMA510612_2513.
4. N-Acetylmuramic acid alpha-1-phosphate => UDP-N-acetylmuramate. N-Acetylmuramic acid alpha-1-phosphate + UTP <=> UDP-N-acetylmuramate + Diphosphate (R11025, EC 2.7.7.99). Catalysed by N-acetyl-alpha-D-muramate 1-phosphate uridylyltransferase: NMA510612_0680.

[Reaction sequence 3]
1. alpha-D-Glucose => alpha-D-Glucose 6-phosphate. ATP + alpha-D-Glucose <=> ADP + alpha-D-Glucose 6-phosphate (R01786, EC 2.7.1.2). Catalysed by glucokinase: glk (NMA510612_1782).
2. alpha-D-Glucose 6-phosphate <=> D-Glucose 1-phosphate. D-Glucose 1-phosphate <=> alpha-D-Glucose 6-phosphate (R00959, EC 5.4.2.2). Catalysed by phosphomannomutase / phosphoglucomutase: pgm (NMA510612_1122).
3. D-Glucose 1-phosphate <=> UDP-glucose. UTP + D-Glucose 1-phosphate <=> Diphosphate + UDP-glucose (R00289, EC 2.7.7.9). Catalysed by UTP--glucose-1-phosphate uridylyltransferase: galU (NMA510612_0949).

[Further reactions]
* D-Mannose 6-phosphate <=> D-Mannose 1-phosphate (R01818, EC 5.4.2.8). Catalysed by phosphomannomutase / phosphoglucomutase: pgm.
* UDP-glucose <=> UDP-alpha-D-galactose (R00291, EC 5.1.3.2). Catalysed by UDP-glucose 4-epimerase: galE1 (NMA510612_0202), galE2 (NMA510612_0215).
* UDP-N-acetyl-alpha-D-glucosamine <=> UDP-N-acetyl-D-mannosamine (R00420, EC 5.1.3.14). Catalysed by UDP-N-acetylglucosamine 2-epimerase (non-hydrolysing): wecB (NMA510612_0211).
* N-Acetyl-D-glucosamine => N-Acetyl-alpha-D-glucosamine 1-phosphate. N-Acetyl-D-glucosamine + ATP <=> N-Acetyl-alpha-D-glucosamine 1-phosphate + ADP (R08968, EC 2.7.1.162, 2.7.1.-). Catalysed by N-acetylmuramate 1-kinase: NMA510612_2513.
* alpha-D-Glucose 6-phosphate <=> beta-D-Fructose 6-phosphate (R02740, EC 5.3.1.9). Catalysed by glucose-6-phosphate isomerase: pgi1 (NMA510612_1780), pgi2 (NMA510612_2442).
* alpha-D-Glucose 6-phosphate <=> D-Fructose 6-phosphate (R13199, EC 5.3.1.9). Catalysed by glucose-6-phosphate isomerase: pgi1, pgi2.
* D-Glucose 1-phosphate => dTDP-glucose. dTTP + D-Glucose 1-phosphate <=> Diphosphate + dTDP-glucose (R02328, EC 2.7.7.24). Catalysed by glucose-1-phosphate thymidylyltransferase: rfbA1 (NMA510612_0200), rfbA2 (NMA510612_0217).

The pathway described above: Amino sugar and nucleotide sugar metabolism - Neisseria meningitidis 510612 (serogroup A)
KEGG pathway nmx00520
Class: Metabolism > Glycan biosynthesis and metabolism

[Modules complete in this genome]
* UDP-Glc biosynthesis, Glc => UDP-Glc (M00549)
* UDP-GlcNAc biosynthesis, prokaryotes, Fru-6P => UDP-GlcNAc (M00909)
* UDP-MurNAc biosynthesis, Fru-6P => UDP-MurNAc (M00995)
* UDP-MurNAc biosynthesis, anhMurNAc => UDP-MurNAc (M00996)
